EMBL GEMs Shigella dysenteriae Sd197: Histidine metabolism
Organism: Shigella dysenteriae Sd197
11 reactions and 9 genes.
The model file names no subsystems; reactions are grouped by the subsystem or pathway that their identifiers have in BiGG, VMH, KEGG or MetaCyc, so a group may be only a fragment of its pathway.

reaction | equation | compartment | EC | gene rule | PMID
Allantoate amidinohydrolase  reversible | Allantoate + H2O <=> (-)-Ureidoglycolate + Urea | cytosol | 3.5.3.4 | - | -
Phosphoribosylpyrophosphate synthetase | ATP + Alpha-D-Ribose 5-phosphate <=> AMP + H+ + 5-Phospho-alpha-D-ribose 1-diphosphate | cytosol | 2.7.6.1 | YP_402896.1 | -
ATP phosphoribosyltransferase | ATP + 5-Phospho-alpha-D-ribose 1-diphosphate => Diphosphate + 1-(5-Phosphoribosyl)-ATP | cytosol | 2.4.2.17 | YP_403798.1 | -
Phosphoribosyl-ATP pyrophosphatase | H2O + 1-(5-Phosphoribosyl)-ATP => H+ + Diphosphate + 1-(5-Phosphoribosyl)-AMP | cytosol | 3.6.1.31 | YP_403791.1 | -
Phosphoribosyl-AMP cyclohydrolase | H2O + 1-(5-Phosphoribosyl)-AMP => 1-(5-Phosphoribosyl)-5-[(5-phosphoribosylamino)methylideneamino]imidazole-4-carboxamide | cytosol | 3.5.4.19 | YP_403791.1 | -
1-(5-phosphoribosyl)-5-[(5-phosphoribosylamino)methylideneamino)imidazole-4-carboxamide isomerase | 1-(5-Phosphoribosyl)-5-[(5-phosphoribosylamino)methylideneamino]imidazole-4-carboxamide <=> 5-[(5-phospho-1-deoxyribulos-1-ylamino)methylideneamino]-1-(5-phosphoribosyl)imidazole-4-carboxamide | cytosol | 5.3.1.16 | YP_403793.2 | -
Imidazole-glycerol-3-phosphate synthase | L-Glutamine + 5-[(5-phospho-1-deoxyribulos-1-ylamino)methylideneamino]-1-(5-phosphoribosyl)imidazole-4-carboxamide => 5-Amino-1-(5-Phospho-D-ribosyl)imidazole-4-carboxamide + D-erythro-1-(Imidazol-4-yl)glycerol 3-phosphate + L-Glutamate + H+ | cytosol | 4.1.3.- | YP_403792.1 and YP_403794.1 | -
Imidazoleglycerol-phosphate dehydratase | D-erythro-1-(Imidazol-4-yl)glycerol 3-phosphate => H2O + 3-(Imidazol-4-yl)-2-oxopropyl phosphate | cytosol | 4.2.1.19 | YP_403795.2 | -
Histidinol-phosphate transaminase | L-Glutamate + 3-(Imidazol-4-yl)-2-oxopropyl phosphate => 2-Oxoglutarate + L-Histidinol phosphate | cytosol | 2.6.1.9 | YP_403796.1 | -
Histidinol-phosphatase | H2O + L-Histidinol phosphate => L-Histidinol + Phosphate | cytosol | 3.1.3.15 | YP_403795.2 | -
Histidinol dehydrogenase | H2O + L-Histidinol + 2 NAD+ => 3 H+ + L-Histidine + 2 NADH | cytosol | 1.1.1.23 | YP_403797.1 | -